Cardiolipin Biosynthesis CL(18:2(9Z,12Z)/18:3(6Z,9Z,12Z)/18:3(9Z,12Z,15Z)/20:5(5Z,8Z,11Z,14Z,17Z)) (SMP0085311, PW086329)

Organism: Caenorhabditis elegans
Category: Metabolite Pathway / Metabolic

Summary
Cardiolipin (CL) is an important component of the inner mitochondrial membrane where it constitutes about 20% of the total lipid composition. It is essential for the optimal function of numerous enzymes that are involved in mitochondrial energy metabolism (Wikipedia). Cardiolipin biosynthesis occurs mainly in the mitochondria, but there also exists an alternative synthesis route for CDP-diacylglycerol that takes place in the endoplasmic reticulum. This second route may supplement this pathway. All membrane-localized enzymes are coloured dark green in the image. First, dihydroxyacetone phosphate (or glycerone phosphate) from glycolysis is used by the cytosolic enzyme glycerol-3-phosphate dehydrogenase [NAD(+)] to synthesize sn-glycerol 3-phosphate. Second, the mitochondrial outer membrane enzyme glycerol-3-phosphate acyltransferase esterifies an acyl-group to the sn-1 position of sn-glycerol 3-phosphate to form 1-acyl-sn-glycerol 3-phosphate (lysophosphatidic acid or LPA). Third, the enzyme 1-acyl-sn-glycerol-3-phosphate acyltransferase converts LPA into phosphatidic acid (PA or 1,2-diacyl-sn-glycerol 3-phosphate) by esterifying an acyl-group to the sn-2 position of the glycerol backbone. PA is then transferred to the inner mitochondrial membrane to continue cardiolipin synthesis. Fourth, magnesium-dependent phosphatidate cytidylyltransferase catalyzes the conversion of PA into CDP-diacylglycerol. Fifth, CDP-diacylglycerol--glycerol-3-phosphate 3-phosphatidyltransferase synthesizes phosphatidylglycerophosphate (PGP). Sixth, phosphatidylglycerophosphatase and protein-tyrosine phosphatase dephosphorylates PGP to form phosphatidylglycerol (PG). Last, cardiolipin synthase catalyzes the synthesis of cardiolipin by transferring a phosphatidyl group from a second CDP-diacylglycerol to PG.

Reactions and transport
1. NADH + Dihydroxyacetone phosphate + Hydrogen Ion => NAD + Glycerol 3-phosphate; catalyst: Glycerol-3-phosphate dehydrogenase [NAD(+)], cytoplasmic (gpdh-2)
2. Linoleoyl-CoA + Glycerol 3-phosphate => Coenzyme A + LPA(18:2(9Z,12Z)/0:0); catalyst: Probable glycerol-3-phosphate acyltransferase, mitochondrial (acl-6)
3. LPA(18:2(9Z,12Z)/0:0) + gamma-Linolenoyl-CoA => Coenzyme A + PA(18:2(9Z,12Z)/18:3(6Z,9Z,12Z)); catalyst: Putative 1-acyl-sn-glycerol-3-phosphate acyltransferase acl-1 (acl-1)
4. Transport: PA(18:2(9Z,12Z)/18:3(6Z,9Z,12Z)) [Mitochondrial Outer Membrane] => PA(18:2(9Z,12Z)/18:3(6Z,9Z,12Z)) [Mitochondrial Inner Membrane]
5. PA(18:2(9Z,12Z)/18:3(6Z,9Z,12Z)) + Cytidine triphosphate => CDP-DG(18:2(9Z,12Z)/18:3(6Z,9Z,12Z)) + Pyrophosphate; catalyst: Phosphatidate cytidylyltransferase (cdgs-1); EC 2.7.7.41
6. CDP-DG(18:2(9Z,12Z)/18:3(6Z,9Z,12Z)) + Glycerol 3-phosphate => Cytidine monophosphate + PGP(18:2(9Z,12Z)/18:3(6Z,9Z,12Z)); catalyst: CDP-diacylglycerol--glycerol-3-phosphate 3-phosphatidyltransferase (pgs-1); EC 2.7.8.5
7. Water + PGP(18:2(9Z,12Z)/18:3(6Z,9Z,12Z)) => Phosphate + PG(18:2(9Z,12Z)/18:3(6Z,9Z,12Z)); catalyst: Uncharacterized protein (F13D11.3)
8. CDP-DG(18:3(9Z,12Z,15Z)/20:5(5Z,8Z,11Z,14Z,17Z)) + PG(18:2(9Z,12Z)/18:3(6Z,9Z,12Z)) => Cytidine monophosphate + CL(18:2(9Z,12Z)/18:3(6Z,9Z,12Z)/18:3(9Z,12Z,15Z)/20:5(5Z,8Z,11Z,14Z,17Z)); catalyst: Probable cardiolipin synthase (CMP-forming) (crls-1)

Linked pathways
Glycolysis via Dihydroxyacetone phosphate

Proteins
Probable glycerol-3-phosphate dehydrogenase 2 (gpdh-2, P34517); Probable cardiolipin synthase (CMP-forming) (crls-1, O01916); Uncharacterized protein (F13D11.3, Q19388); CDP-diacylglycerol--glycerol-3-phosphate 3-phosphatidyltransferase (pgs-1, Q9BL79); Phosphatidate cytidylyltransferase (cdgs-1, P53439); Putative 1-acyl-sn-glycerol-3-phosphate acyltransferase acl-1 (acl-1, Q93841); Probable glycerol-3-phosphate acyltransferase, mitochondrial (acl-6, Q22949)

Metabolites
CDP-DG(18:2(9Z,12Z)/18:3(6Z,9Z,12Z)); CDP-DG(18:3(9Z,12Z,15Z)/20:5(5Z,8Z,11Z,14Z,17Z)); CL(18:2(9Z,12Z)/18:3(6Z,9Z,12Z)/18:3(9Z,12Z,15Z)/20:5(5Z,8Z,11Z,14Z,17Z)); Coenzyme A; Cytidine monophosphate; Cytidine triphosphate; Dihydroxyacetone phosphate; Glycerol 3-phosphate; Hydrogen Ion; LPA(18:2(9Z,12Z)/0:0); Linoleoyl-CoA; NAD; NADH; PA(18:2(9Z,12Z)/18:3(6Z,9Z,12Z)); PG(18:2(9Z,12Z)/18:3(6Z,9Z,12Z)); PGP(18:2(9Z,12Z)/18:3(6Z,9Z,12Z)); Phosphate; Pyrophosphate; Water; gamma-Linolenoyl-CoA

References
PMID 22409430, PMID 28978773, PMID 26121959, PMID 7906398, PMID 9851916, PMID 24449268